L-lysine degradation V in Isoalcanivorax pacificus
Subsystem of Alcanivorax-pacificus (paromita98/RECONSTRUCTION-OF-GENOME-SCALE-METABOLIC-MODEL), a genome-scale metabolic model of Isoalcanivorax pacificus. It holds 6 reactions and 6 genes.

1. glycine:oxygen oxidoreductase (deaminating), EC 1.4.3.3, 1.4.3.19
   H2O + O2 + Glycine => NH3 + H2O2 + Glyoxalate  (cytosol)

2. L-2-Aminoadipate-6-semialdehyde:NAD(P)+ 6-oxidoreductase, EC 1.2.1.31
   PPi + alpha-Aminoadipoyl-C6-AMP => ATP + L-2-Aminoadipate  (cytosol)
   Genes: NZ_CP004387_1_1159626_1162745 or NZ_CP004387_1_1170067_1177032 or NZ_CP004387_1_1174996_1180008 or NZ_CP004387_1_1179253_1184508 or NZ_CP004387_1_1184816_1187992 or NZ_CP004387_1_1184903_1192474

3. L-2-Aminoadipate:2-oxoglutarate aminotransferase, EC 2.6.1.39
   2-Oxoglutarate + L-2-Aminoadipate <=> L-Glutamate + 2-Oxoadipate  (cytosol)

4. L-2-Aminoadipate-6-semialdehyde:NAD+ 6-oxidoreductase, EC 1.2.1.31
   H2O + NAD + 2-Aminoadipate 6-semialdehyde <=> 2 H+ + NADH + L-2-Aminoadipate  (cytosol)
   Genes: NZ_CP004387_1_1159626_1162745 or NZ_CP004387_1_1170067_1177032 or NZ_CP004387_1_1174996_1180008 or NZ_CP004387_1_1179253_1184508 or NZ_CP004387_1_1184816_1187992 or NZ_CP004387_1_1184903_1192474

5. L-2-Aminoadipate-6-semialdehyde:NADP+ 6-oxidoreductase, EC 1.2.1.31
   H2O + NADP + 2-Aminoadipate 6-semialdehyde <=> 2 H+ + NADPH + L-2-Aminoadipate  (cytosol)
   Genes: NZ_CP004387_1_1159626_1162745 or NZ_CP004387_1_1170067_1177032 or NZ_CP004387_1_1174996_1180008 or NZ_CP004387_1_1179253_1184508 or NZ_CP004387_1_1184816_1187992 or NZ_CP004387_1_1184903_1192474

6. D-alanine:oxygen oxidoreductase (deaminating), EC 1.4.3.3, 1.4.3.19
   H2O + O2 + D-Alanine => NH3 + Pyruvate + H2O2  (cytosol)